Streptomycin biosynthesis in butyrate-producing bacterium SSC/2
Subsystem of Path2Models BMID000000142178, a genome-scale metabolic model of butyrate-producing bacterium SSC/2. It holds 7 reactions and 10 genes.
The model assigns no subsystems; reactions are grouped by the KEGG pathway of their KEGG reaction, so a group may be only a fragment of its pathway. Arrows are two-way because the pipeline did not curate directions.

reaction | equation | compartment | EC | gene rule | PMID
MNXR2720_i: ATP:D-glucose 6-phosphotransferase | H(+) + beta-D-glucose 6-phosphate(2-) + ADP ⇌ ATP + D-glucopyranose | intracellular | 2.7.1.1, 2.7.1.2 | CL2_19930 or CL2_20890 or CL2_25060 | -
MNXR19172_i: dTDP-6-deoxy-L-talose:NADP+ 4-oxidoreductase | H(+) + dTDP-4-dehydro-6-deoxy-L-mannose(2-) + NADPH ⇌ NADP(+) + dTDP-6-deoxy-beta-L-mannose | intracellular | 1.1.1.133, 1.1.1.134 | CL2_16890 | -
MNXR20325_i: dTDP-4-dehydro-6-deoxy-D-glucose 3,5-epimerase | dTDP-4-dehydro-6-deoxy-L-mannose(2-) ⇌ dTDP-4-dehydro-6-deoxy-alpha-D-glucose | intracellular | 5.1.3.13 | CL2_16900 | -
MNXR5009_i: dTDPglucose 4,6-hydro-lyase | H2O + dTDP-4-dehydro-6-deoxy-alpha-D-glucose ⇌ dTDP-alpha-D-glucose | intracellular | 4.2.1.46 | CL2_16920 | -
MNXR31449_i: dTTP:alpha-D-glucose-1-phosphate thymidylyltransferase | H(+) + diphosphate(3-) + dTDP-alpha-D-glucose ⇌ H(+) + dTTP(3-) + alpha-D-glucose 1-phosphate(2-) | intracellular | 2.7.7.24, 2.7.7.33 | CL2_16910 | -
MNXR53829_i: alpha-D-Glucose 1-phosphate 1,6-phosphomutase | beta-D-glucose 6-phosphate(2-) ⇌ alpha-D-glucose 1-phosphate(2-) | intracellular | 5.4.2.2, 5.4.2.5 | CL2_20460 | -
MNXR3109_i: myo-Inositol:NAD+ 2-oxidoreductase | H(+) + NADH(2-) + 2,4,6/3,5-pentahydroxycyclohexanone ⇌ myo-inositol + NAD(+) | intracellular | 1.1.1.18 | CL2_16220 or CL2_16290 | -

Genes: CL2_19930, CL2_20890, CL2_25060, CL2_16890, CL2_16900, CL2_16920, CL2_16910, CL2_20460, CL2_16220, CL2_16290